Carotenoid biosynthesis in Cytophaga hutchinsonii ATCC 33406
Subsystem of Cytophaga hutchinsonii ATCC 33406 (ModelSEED/ProjectNotebooks), a genome-scale metabolic model of Cytophaga hutchinsonii ATCC 33406. It holds 3 reactions and 1 gene.
The model file names no subsystems; reactions are grouped by the subsystem or pathway that their identifiers have in BiGG, VMH, KEGG or MetaCyc, so a group may be only a fragment of its pathway.

1. Geranylgeranyl-diphosphate:geranylgeranyl-diphosphate (rxn01489), EC 2.5.1.32, 2.5.1.99
   2 Geranylgeranyl diphosphate → Prephytoene diphosphate + PPi  (cytosol)
   Genes: peg_1950

2. prephytoene diphosphate:geranylgeranyl-diphosphate (rxn02945), EC 2.5.1.32
   Prephytoene diphosphate → PPi + 15-cis-Phytoene  (cytosol)
   Genes: peg_1950

3. prephytoene diphosphate:geranylgeranyl-diphosphate (rxn05031), EC 2.5.1.32
   Prephytoene diphosphate → PPi + Phytoene  (cytosol)
   Genes: peg_1950